Riboflavin metabolism in Nitrosospira multiformis ATCC 25196
Subsystem of KBase model GCF_000196355.1, a genome-scale metabolic model of Nitrosospira multiformis ATCC 25196. It holds 9 reactions and 5 genes.
The model file names no subsystems; reactions are grouped by the subsystem or pathway that their identifiers have in BiGG, VMH, KEGG or MetaCyc, so a group may be only a fragment of its pathway.

1. D-ribulose 5-phosphate formate-lyase (L-3,4-dihydroxybutan-2-one 4-phosphate-forming) (rxn05040_c0), EC 4.1.99.12
   D-Ribulose5-phosphate => Formate + H+ + 3-4-dihydroxy-2-butanone4-phosphate  (cytosol)
   Genes: NMUL_RS00050
   KEGG R07281

2. 5-amino-6-(D-ribitylamino)uracil butanedionetransferase (rxn03080_c0), EC 2.5.1.78
   4--1-D-Ribitylamino-5-aminouracil + 3-4-dihydroxy-2-butanone4-phosphate <=> 2 H2O + Phosphate + H+ + 6-7-Dimethyl-8--1-D-ribityllumazine  (cytosol)
   Genes: NMUL_RS00055
   KEGG R04457

3. 6,7-Dimethyl-8-(1-D-ribityl)lumazine:6,7-dimethyl-8-(1-D-ribityl)lumazine 2,3-butanediyltransferase (rxn00048_c0), EC 2.5.1.9
   H+ + 2 6-7-Dimethyl-8--1-D-ribityllumazine => Riboflavin + 4--1-D-Ribitylamino-5-aminouracil  (cytosol)
   Genes: NMUL_RS00045
   KEGG R00066

4. ATP:riboflavin 5'-phosphotransferase (rxn00392_c0), EC 2.7.1.26
   ATP + Riboflavin <=> ADP + FMN + H+  (cytosol)
   Genes: NMUL_RS13820
   KEGG R00549

5. ATP:FMN adenylyltransferase (rxn00122_c0), EC 2.7.7.2
   ATP + FMN => PPi + FAD  (cytosol)
   Genes: NMUL_RS13820
   KEGG R00161

6. GTP 7,8-8,9-dihydrolase (diphosphate-forming) (rxn00300_c0), EC 3.5.4.25
   3 H2O + GTP => PPi + Formate + 3 H+ + 2,5-Diamino-6-(5'-phosphoribosylamino)-4-pyrimidineone  (cytosol)
   Genes: NMUL_RS00050
   KEGG R00425

7. 2,5-Diamino-6-hydroxy-4-(5-phosphoribosylamino)-pyrimidine 2-aminohydrolase (rxn02475_c0), EC 3.5.4.26
   H2O + H+ + 2,5-Diamino-6-(5'-phosphoribosylamino)-4-pyrimidineone => NH3 + 5-Amino-6--5-phosphoribosylaminouracil  (cytosol)
   Genes: NMUL_RS00030
   KEGG R03459

8. 5-amino-6-(5-phosphoribitylamino)uracil:NADP+ 1'-oxidoreductase (rxn02474_c0), EC 1.1.1.193
   NADP + 5-Amino-6--5-phosphoribitylaminouracil <=> NADPH + H+ + 5-Amino-6--5-phosphoribosylaminouracil  (cytosol)
   Genes: NMUL_RS00030
   KEGG R03458

9. pyrimidine phosphatase (rxn05039_c0), EC 3.1.3.-, 3.1.3.104
   H2O + 5-Amino-6--5-phosphoribitylaminouracil => Phosphate + 4--1-D-Ribitylamino-5-aminouracil  (cytosol)
   KEGG R07280

Genes: NMUL_RS00050, NMUL_RS13820, NMUL_RS00055, NMUL_RS00045, NMUL_RS00030